One subsystem of Lactobacillus oryzae JCM 18671 (Tjmoutinho/Lactobacillus), a genome-scale metabolic model of Secundilactobacillus oryzae JCM 18671: 6 reactions and 1 gene.
The model file names no subsystems; reactions are grouped by the subsystem or pathway that their identifiers have in BiGG, VMH, KEGG or MetaCyc, so a group may be only a fragment of its pathway.

reaction | equation | compartment | EC | gene rule | PMID
hydroxycinnamoyl-CoA:anthocyanidin 3,5-diglucoside 5-O-glucoside-6'''-O-hydroxycinnamoyltransferase | 4-Coumaroyl-CoA + Pelargonin <-> CoA + Pelargonidin 3-O-beta-D-glucoside 5-O-(6-coumaroyl-beta-D-glucoside) | cytosol | 2.3.1.153 | 1291743_._3_._peg_._473 | -
hydroxycinnamoyl-CoA:anthocyanidin 3,5-diglucoside 5-O-glucoside-6'''-O-hydroxycinnamoyltransferase | Caffeoyl-CoA + Cyanin <-> CoA + Cyanidin 3-glucoside 5-caffeoylglucoside | cytosol | 2.3.1.153 | 1291743_._3_._peg_._473 | -
hydroxycinnamoyl-CoA:anthocyanidin 3,5-diglucoside 5-O-glucoside-6'''-O-hydroxycinnamoyltransferase | Caffeoyl-CoA + Delphin <-> CoA + Delphinidin 3-glucoside 5-caffoyl-glucoside | cytosol | 2.3.1.153 | 1291743_._3_._peg_._473 | -
hydroxycinnamoyl-CoA:anthocyanidin 3,5-diglucoside 5-O-glucoside-6'''-O-hydroxycinnamoyltransferase | 4-Coumaroyl-CoA + Delphin <-> CoA + Delphinidin 3-O-beta-D-glucoside 5-O-(6-coumaroyl-beta-D-glucoside) | cytosol | 2.3.1.153 | 1291743_._3_._peg_._473 | -
hydroxycinnamoyl-CoA:anthocyanidin 3,5-diglucoside 5-O-glucoside-6'''-O-hydroxycinnamoyltransferase | Caffeoyl-CoA + Pelargonin <-> CoA + Pelargonidin 3-glucoside 5-caffeoylglucoside | cytosol | 2.3.1.153 | 1291743_._3_._peg_._473 | -
hydroxycinnamoyl-CoA:anthocyanidin 3,5-diglucoside 5-O-glucoside-6'''-O-hydroxycinnamoyltransferase | 4-Coumaroyl-CoA + Cyanin <-> CoA + Cyanidin 3-O-beta-D-glucoside 5-O-(6-coumaroyl-beta-D-glucoside) | cytosol | 2.3.1.153 | 1291743_._3_._peg_._473 | -

Subsystem: Anthocyanin biosynthesis